Cardiolipin Biosynthesis CL(16:0/18:1(11Z)/18:1(11Z)/18:1(11Z)) (SMP0077363, PW078379)

Organism: Bos taurus
Category: Metabolic

Summary:
Cardiolipin (CL) is an important component of the inner mitochondrial membrane where it constitutes about 20% of the total lipid composition. It is essential for the optimal function of numerous enzymes that are involved in mitochondrial energy metabolism. (Wikipedia) Cardiolipin biosynthesis occurs mainly in the mitochondria, but there also exists an alternative synthesis route for CDP-diacylglycerol that takes place in the endoplasmic reticulum. This second route may supplement this pathway. All membrane-localized enzymes are coloured dark green in the image. First, dihydroxyacetone phosphate (or glycerone phosphate) from glycolysis is used by the cytosolic enzyme glycerol-3-phosphate dehydrogenase [NAD(+)] to synthesize sn-glycerol 3-phosphate. Second, the mitochondrial outer membrane enzyme glycerol-3-phosphate acyltransferase esterifies an acyl-group to the sn-1 position of sn-glycerol 3-phosphate to form 1-acyl-sn-glycerol 3-phosphate (lysophosphatidic acid or LPA). Third, the enzyme 1-acyl-sn-glycerol-3-phosphate acyltransferase converts LPA into phosphatidic acid (PA or 1,2-diacyl-sn-glycerol 3-phosphate) by esterifying an acyl-group to the sn-2 position of the glycerol backbone. PA is then transferred to the inner mitochondrial membrane to continue cardiolipin synthesis. Fourth, magnesium-dependent phosphatidate cytidylyltransferase catalyzes the conversion of PA into CDP-diacylglycerol. Fifth, CDP-diacylglycerol--glycerol-3-phosphate 3-phosphatidyltransferase synthesizes phosphatidylglycerophosphate (PGP). Sixth, phosphatidylglycerophosphatase and protein-tyrosine phosphatase dephosphorylates PGP to form phosphatidylglycerol (PG). Last, cardiolipin synthase catalyzes the synthesis of cardiolipin by transferring a phosphatidyl group from a second CDP-diacylglycerol to PG. It requires a divalent metal cation cofactor.

Reactions:
1. NADH + Dihydroxyacetone phosphate + Hydrogen Ion => NAD + Glycerol 3-phosphate; catalyst: Glycerol-3-phosphate dehydrogenase [NAD(+)], cytoplasmic (GPD1)
2. Palmityl-CoA + Glycerol 3-phosphate => Coenzyme A + LPA(16:0/0:0); catalyst: Dihydroxyacetone phosphate acyltransferase (GNPAT)
3. LPA(16:0/0:0) + cis-Vaccenoyl-CoA => Coenzyme A + PA(16:0/18:1(11Z)); catalyst: 1-acyl-sn-glycerol-3-phosphate acyltransferase delta (AGPAT4)
4. Transport: PA(16:0/18:1(11Z)) [Mitochondrial Outer Membrane] => PA(16:0/18:1(11Z)) [Mitochondrial Inner Membrane]
5. Cytidine triphosphate + PA(16:0/18:1(11Z)) => CDP-DG(16:0/18:1(11Z)) + Pyrophosphate; catalyst: Phosphatidate cytidylyltransferase 2 (CDS2); EC 2.7.7.41
6. CDP-DG(16:0/18:1(11Z)) + Glycerol 3-phosphate => Cytidine monophosphate + PGP(16:0/18:1(11Z)); catalyst: CDP-diacylglycerol--glycerol-3-phosphate 3-phosphatidyltransferase, mitochondrial (PGS1); EC 2.7.8.5
7. Water + PGP(16:0/18:1(11Z)) => PG(16:0/18:1(11Z)) + Phosphate; catalyst: Protein tyrosine phosphatase, mitochondrial 1 (PTPMT1)
8. PG(16:0/18:1(11Z)) + CDP-DG(18:1(11Z)/18:1(11Z)) => Cytidine monophosphate + CL(16:0/18:1(11Z)/18:1(11Z)/18:1(11Z)); catalyst: CRLS1 protein (CRLS1)

Linked pathways:
Glycolysis via Dihydroxyacetone phosphate

Proteins:
Glycerol-3-phosphate dehydrogenase [NAD(+)], cytoplasmic (GPD1, Q5EA88); Phosphatidate cytidylyltransferase 2 (CDS2, A0JNC1); Dihydroxyacetone phosphate acyltransferase (GNPAT, A4IF87); CDP-diacylglycerol--glycerol-3-phosphate 3-phosphatidyltransferase, mitochondrial (PGS1, Q2KJ28); CRLS1 protein (CRLS1, A5PJS7); Protein tyrosine phosphatase, mitochondrial 1 (PTPMT1, Q2NKZ7); 1-acyl-sn-glycerol-3-phosphate acyltransferase delta (AGPAT4, Q5E9R2)

Metabolites:
CDP-DG(16:0/18:1(11Z)); CDP-DG(18:1(11Z)/18:1(11Z)); CL(16:0/18:1(11Z)/18:1(11Z)/18:1(11Z)); Coenzyme A; Cytidine monophosphate; Cytidine triphosphate; Dihydroxyacetone phosphate; Glycerol 3-phosphate; Hydrogen Ion; LPA(16:0/0:0); NAD; NADH; PA(16:0/18:1(11Z)); PG(16:0/18:1(11Z)); PGP(16:0/18:1(11Z)); Palmityl-CoA; Phosphate; Pyrophosphate; Water; cis-Vaccenoyl-CoA